Homologous recombination - Glaesserella parasuis ZJ0906
KEGG pathway hpaz03440
Organism: Glaesserella parasuis ZJ0906 (Prokaryotes > Bacteria > other Gammaproteobacteria > Glaesserella)
Derived from the reference map by orthology, which does not show that the pathway is active here.
Class: Genetic Information Processing > Replication and repair

Homologous recombination (HR) is essential for the accurate repair of DNA double-strand breaks (DSBs), potentially lethal lesions. HR takes place in the late S-G2 phase of the cell cycle and involves the generation of a single-stranded region of DNA, followed by strand invasion, formation of a Holliday junction, DNA synthesis using the intact strand as a template, branch migration and resolution. It is investigated that RecA/Rad51 family proteins play a central role. The breast cancer susceptibility protein Brca2 and the RecQ helicase BLM (Bloom syndrome mutated) are tumor suppressors that maintain genome integrity, at least in part, through HR.

Genes:
- K756_05195: single-stranded-DNA-specific exonuclease RecJ [K07462; EC 3.1.-.-]
- K756_01075: single-stranded DNA binding protein [K03111]
- K756_04665: single-strand DNA-binding protein [K03111]
- recF (K756_10330): recombination protein F [K03629]
- recO (K756_06415): DNA repair protein RecO [K03584]
- recR (K756_01575): recombination protein RecR [K06187]
- recA (K756_00725): recombinase A [K03553]
- K756_06165: DNA polymerase I [K02335; EC 2.7.7.7]
- K756_08395: holliday junction DNA helicase motor protein [K03550]
- K756_02295: Holliday junction ATP-dependent DNA helicase RuvB [K03551; EC 5.6.2.4]
- ruvC (K756_02025): Holliday junction resolvase [K01159; EC 3.1.21.10]
- K756_02435: ATP-dependent DNA helicase [K03655; EC 5.6.2.4]
- K756_10805: ATP-dependent DNA helicase RecG [K03655; EC 5.6.2.4]
- K756_11160: exodeoxyribonuclease V subunit beta [K03582; EC 3.1.11.5]
- K756_11640: exodeoxyribonuclease V subunit gamma [K03583; EC 3.1.11.5]
- K756_07825: ATP-dependent exonuclease V subunit alpha [K03581; EC 3.1.11.5]
- dnaE (K756_10240): DNA polymerase III subunit alpha [K02337; EC 2.7.7.7]
- K756_10755: DNA polymerase III subunit beta [K02338; EC 2.7.7.7]
- K756_11675: DNA polymerase III subunit delta' [K02341; EC 2.7.7.7]
- K756_02500: DNA polymerase III subunit epsilon [K02342; EC 2.7.7.7]
- K756_11410: DNA polymerase III subunit chi [K02339; EC 2.7.7.7]
- K756_08845: DNA polymerase III subunit psi [K02344; EC 2.7.7.7]
- K756_00390: primosome assembly protein PriA [K04066; EC 5.6.2.4]
- K756_01420: primosomal replication protein N [K02686]
